One subsystem of Path2Models BMID000000141138, a genome-scale metabolic model of Haloquadratum walsbyi (strain DSM 16790 / HBSQ001): 3 reactions and 3 genes.
The model assigns no subsystems; reactions are grouped by the KEGG pathway of their KEGG reaction, so a group may be only a fragment of its pathway. Arrows are two-way because the pipeline did not curate directions.

reaction | equation | compartment | EC | gene rule | PMID
(S)-3-hydroxyacyl-CoA:NAD+ oxidoreductase | H(+) + NADH(2-) + 3-oxoadipyl-CoA(5-) <=> 3-hydroxyadipyl-CoA + NAD(+) | intracellular | 1.1.1.157, 1.1.1.35 | HQ_RS06695 or MetaCyc_GJSR_1390_MONOMER | -
6-Hydroxyhexanoate:NAD oxidoreductase | H(+) + NADH(2-) + 6-oxohexanoate <=> 6-hydroxyhexanoate + NAD(+) | intracellular | 1.1.1.258 | HQ_RS03745 | -
6-Hydroxyhexanoate:NADP+ oxidoreductase | H(+) + NADPH + 6-oxohexanoate <=> 6-hydroxyhexanoate + NADP(+) | intracellular | 1.1.1.2 | HQ_RS03745 | -

Subsystem: Caprolactam degradation